A KEGG organism pathway
Organism: Deinococcus puniceus (Prokaryotes > Bacteria > Deinococcota > Deinococcus) (part 2 of 6)
The steps and any description are KEGG's general ones. This genome's genes are matched to them by orthology.

## Reaction sequence 11
4) 1-(2-Carboxyphenylamino)-1-deoxy-D-ribulose 5-phosphate <=> Indoleglycerol phosphate. 1-(2-Carboxyphenylamino)-1-deoxy-D-ribulose 5-phosphate <=> Indoleglycerol phosphate + CO2 + H2O (R03508, EC 4.1.1.48). Catalysed by indole-3-glycerol phosphate synthase: SU48_08950.
5) Indoleglycerol phosphate <=> L-Tryptophan. L-Serine + Indoleglycerol phosphate <=> L-Tryptophan + D-Glyceraldehyde 3-phosphate + H2O (R02722, EC 4.2.1.20). Catalysed by tryptophan synthase alpha chain: SU48_08125; tryptophan synthase beta chain: SU48_08130.

## Reaction sequence 12
1) L-Aspartate <=> 4-Phospho-L-aspartate. ATP + L-Aspartate <=> ADP + 4-Phospho-L-aspartate (R00480, EC 2.7.2.4). Catalysed by aspartate kinase: SU48_07290.
2) 4-Phospho-L-aspartate <=> L-Aspartate 4-semialdehyde. L-Aspartate 4-semialdehyde + Orthophosphate + NADP+ <=> 4-Phospho-L-aspartate + NADPH + H+ (R02291, EC 1.2.1.11). Catalysed by aspartate-semialdehyde dehydrogenase: SU48_10775.
3) L-Aspartate 4-semialdehyde <=> L-Homoserine. L-Homoserine + NAD+ <=> L-Aspartate 4-semialdehyde + NADH + H+ (R01773, EC 1.1.1.3). Catalysed by homoserine dehydrogenase: SU48_04865. Alternatively: L-Homoserine + NADP+ <=> L-Aspartate 4-semialdehyde + NADPH + H+ (R01775, EC 1.1.1.3). Catalysed by homoserine dehydrogenase: SU48_04865.
4) L-Homoserine <=> O-Phospho-L-homoserine. ATP + L-Homoserine <=> ADP + O-Phospho-L-homoserine (R01771, EC 2.7.1.39). Catalysed by homoserine kinase: SU48_00360.
5) O-Phospho-L-homoserine <=> L-Threonine. O-Phospho-L-homoserine + H2O <=> L-Threonine + Orthophosphate (R01466, EC 4.2.3.1). Catalysed by threonine synthase: SU48_00355.

## Reaction sequence 13 (genes listed for only part of it)
1) Geranylgeranyl diphosphate <=> Prephytoene diphosphate. 2 Geranylgeranyl diphosphate <=> Diphosphate + Prephytoene diphosphate (R02065, EC 2.5.1.32). Catalysed by 15-cis-phytoene synthase: SU48_10550.
2) Prephytoene diphosphate <=> 15-cis-Phytoene. Prephytoene diphosphate <=> Diphosphate + 15-cis-Phytoene (R04218, EC 2.5.1.32). Catalysed by 15-cis-phytoene synthase: SU48_10550.
3) 15-cis-Phytoene <=> 15,9'-dicis-Phytofluene. Reaction R09653. No gene is listed for this step.
4) 15,9'-dicis-Phytofluene <=> 9,15,9'-tricis-zeta-Carotene. Reaction R09654. No gene is listed for this step.
5) 9,15,9'-tricis-zeta-Carotene <=> 9,9'-dicis-zeta-Carotene. Reaction R09655. No gene is listed for this step.
6) 9,9'-dicis-zeta-Carotene <=> 7,9,9'-tricis-Neurosporene. Reaction R09656. No gene is listed for this step.
7) 7,9,9'-tricis-Neurosporene <=> 7,9,7',9'-tetracis-Lycopene. Reaction R09658. No gene is listed for this step.
8) 7,9,7',9'-tetracis-Lycopene <=> Lycopene. Reaction R07512. No gene is listed for this step.
9) From the product of step 2: 15-cis-Phytoene <=> all-trans-Phytofluene. 15-cis-Phytoene + Acceptor <=> all-trans-Phytofluene + Reduced acceptor (R09692, EC 1.3.99.28, 1.3.99.29, 1.3.99.31). Catalysed by phytoene desaturase: SU48_10555.
10) all-trans-Phytofluene <=> all-trans-zeta-Carotene. all-trans-Phytofluene + Acceptor <=> all-trans-zeta-Carotene + Reduced acceptor (R04787, EC 1.3.99.28, 1.3.99.29, 1.3.99.31). Catalysed by phytoene desaturase: SU48_10555.
11) all-trans-zeta-Carotene <=> all-trans-Neurosporene. all-trans-zeta-Carotene + Reduced acceptor + Oxygen <=> all-trans-Neurosporene + 2 H2O + Acceptor (R04798, EC 1.3.99.26, 1.3.99.28, 1.3.99.31). Catalysed by phytoene desaturase: SU48_10555.
12) all-trans-Neurosporene <=> Lycopene. all-trans-Neurosporene + Reduced acceptor + Oxygen <=> Lycopene + Acceptor + 2 H2O (R04800, EC 1.3.99.26, 1.3.99.31). Catalysed by phytoene desaturase: SU48_10555.

## Reaction sequence 14
1) D-Glucose 1-phosphate <=> ADP-glucose. ATP + D-Glucose 1-phosphate <=> Diphosphate + ADP-glucose (R00948, EC 2.7.7.27). Catalysed by glucose-1-phosphate adenylyltransferase: glgC (SU48_06465).
2) ADP-glucose <=> Amylose. ADP-glucose + Amylose <=> ADP + Amylose (R02421, EC 2.4.1.21). Catalysed by starch synthase: SU48_12890.
3) Amylose <=> Starch (R02110, EC 2.4.1.18). Catalysed by 1,4-alpha-glucan branching enzyme: SU48_03430.
4) Starch <=> Maltodextrin. Starch + n H2O <=> (n+1) Maltodextrin (R11261, EC 3.2.1.68). Catalysed by isoamylase: SU48_10455.
5) Maltodextrin <=> 1-alpha-D-[(1->4)-alpha-D-Glucosyl](n-1)-alpha-D-glucopyranoside (R01824, EC 5.4.99.15). Catalysed by (1->4)-alpha-D-glucan 1-alpha-D-glucosylmutase: SU48_10465.
6) 1-alpha-D-[(1->4)-alpha-D-Glucosyl](n-1)-alpha-D-glucopyranoside <=> alpha,alpha-Trehalose. 1-alpha-D-[(1->4)-alpha-D-Glucosyl](n-1)-alpha-D-glucopyranoside + H2O <=> alpha,alpha-Trehalose + Maltodextrin (R11256, EC 3.2.1.141). Catalysed by maltooligosyltrehalose trehalohydrolase: SU48_10460.

## Reaction sequence 15
1) Chorismate <=> 3-[(1-Carboxyvinyl)oxy]benzoate. Chorismate <=> 3-[(1-Carboxyvinyl)oxy]benzoate + H2O (R10666, EC 4.2.1.151). Catalysed by chorismate dehydratase: SU48_13660.
2) 3-[(1-Carboxyvinyl)oxy]benzoate <=> 6-Amino-6-deoxyfutalosine. S-Adenosyl-L-methionine + 3-[(1-Carboxyvinyl)oxy]benzoate + H2O <=> 6-Amino-6-deoxyfutalosine + L-Methionine + HCO3- (R10667, EC 2.5.1.120). Catalysed by aminodeoxyfutalosine synthase: SU48_13645.
3) 6-Amino-6-deoxyfutalosine <=> Futalosine. 6-Amino-6-deoxyfutalosine + H2O <=> Futalosine + Ammonia (R10695, EC 3.5.4.40). Catalysed by aminodeoxyfutalosine deaminase: SU48_03690.
4) Futalosine <=> Dehypoxanthine futalosine. Futalosine + H2O <=> Dehypoxanthine futalosine + Hypoxanthine (R08587, EC 3.2.2.26). Catalysed by futalosine hydrolase: SU48_04135.
5) Dehypoxanthine futalosine <=> Cyclic dehypoxanthine futalosine. Dehypoxanthine futalosine + S-Adenosyl-L-methionine <=> Cyclic dehypoxanthine futalosine + 5'-Deoxyadenosine + L-Methionine (R08588, EC 1.21.98.1). Catalysed by cyclic dehypoxanthinyl futalosine synthase: SU48_10800.
6) Cyclic dehypoxanthine futalosine <=> 1,4-Dihydroxy-6-naphthoate. Cyclic dehypoxanthine futalosine <=> 1,4-Dihydroxy-6-naphthoate + Glycerone (R08589, EC 4.1.99.29). Catalysed by 5,8-dihydroxy-2-naphthoate synthase: SU48_04195.

## Reaction sequence 16
1) L-2-Aminoadipate <=> LysW-gamma-L-alpha-aminoadipate. L-2-Aminoadipate + alpha-Aminoadipate carrier protein LysW + ATP <=> LysW-gamma-L-alpha-aminoadipate + ADP + Orthophosphate (R09775, EC 6.3.2.43). Catalysed by [lysine-biosynthesis-protein LysW]---L-2-aminoadipate ligase: SU48_08690.
2) LysW-gamma-L-alpha-aminoadipate <=> LysW-gamma-L-alpha-aminoadipyl 6-phosphate. LysW-gamma-L-alpha-aminoadipate + ATP <=> LysW-gamma-L-alpha-aminoadipyl 6-phosphate + ADP (R09776, EC 2.7.2.17). Catalysed by [amino group carrier protein]-L-2-aminoadipate/L-glutamate 6-kinase: SU48_07495.
3) LysW-gamma-L-alpha-aminoadipyl 6-phosphate <=> LysW-gamma-L-alpha-aminoadipate 6-semialdehyde. LysW-gamma-L-alpha-aminoadipyl 6-phosphate + NADPH + H+ <=> LysW-gamma-L-alpha-aminoadipate 6-semialdehyde + NADP+ + Orthophosphate (R09777, EC 1.2.1.103). Catalysed by [amino group carrier protein]-6-phospho-L-2-aminoadipate/5-phospho-L-glutamate reductase: SU48_07465.
4) LysW-gamma-L-alpha-aminoadipate 6-semialdehyde <=> LysW-gamma-L-lysine. LysW-gamma-L-alpha-aminoadipate 6-semialdehyde + L-Glutamate <=> LysW-gamma-L-lysine + 2-Oxoglutarate (R09778, EC 2.6.1.118). Catalysed by [amino-group carrier protein]-gamma-(L-lysyl/L-ornithyl)-L-glutamate aminotransferase: SU48_09375.
5) LysW-gamma-L-lysine <=> L-Lysine. LysW-gamma-L-lysine + H2O <=> L-Lysine + alpha-Aminoadipate carrier protein LysW (R09779, EC 3.5.1.130). Catalysed by [amino group carrier protein]-lysine/ornithine hydrolase: SU48_08310.

## Reaction sequence 17
1) IMP <=> Xanthosine 5'-phosphate. IMP + NAD+ + H2O <=> Xanthosine 5'-phosphate + NADH + H+ (R01130, EC 1.1.1.205). Catalysed by IMP dehydrogenase: SU48_09035.
2) Xanthosine 5'-phosphate <=> GMP. ATP + Xanthosine 5'-phosphate + Ammonia <=> AMP + Diphosphate + GMP (R01230, EC 6.3.5.2). Catalysed by GMP synthase (glutamine-hydrolysing): guaA (SU48_05375). Alternatively: ATP + Xanthosine 5'-phosphate + L-Glutamine + H2O <=> AMP + Diphosphate + GMP + L-Glutamate (R01231, EC 6.3.5.2). Catalysed by GMP synthase (glutamine-hydrolysing): guaA.
3) GMP <=> GDP. ATP + GMP <=> ADP + GDP (R00332, EC 2.7.4.8). Catalysed by guanylate kinase: SU48_02365.
4) GDP <=> GTP. ATP + GDP <=> ADP + GTP (R00330, EC 2.7.4.6). Catalysed by nucleoside-diphosphate kinase: SU48_08515.

## Reaction sequence 18
1) UMP <=> UDP. ATP + UMP <=> ADP + UDP (R00158, EC 2.7.4.22). Catalysed by uridylate kinase: pyrH (SU48_05130).
2) UDP <=> UTP. ATP + UDP <=> ADP + UTP (R00156, EC 2.7.4.6). Catalysed by nucleoside-diphosphate kinase: SU48_08515.
3) UTP <=> CTP. ATP + UTP + Ammonia <=> ADP + Orthophosphate + CTP (R00571, EC 6.3.4.2). Catalysed by CTP synthase: pyrG (SU48_09980). Alternatively: ATP + UTP + L-Glutamine + H2O <=> ADP + Orthophosphate + CTP + L-Glutamate (R00573, EC 6.3.4.2). Catalysed by CTP synthase: pyrG.
4) CTP <=> CDP. ATP + CDP <=> ADP + CTP (R00570, EC 2.7.4.6). Catalysed by nucleoside-diphosphate kinase: SU48_08515.

## Reaction sequence 19
1) 2-Oxoglutarate + Acetyl-CoA <=> (R)-2-Hydroxybutane-1,2,4-tricarboxylate. Acetyl-CoA + H2O + 2-Oxoglutarate <=> (R)-2-Hydroxybutane-1,2,4-tricarboxylate + CoA (R00271, EC 2.3.3.14). Catalysed by homocitrate synthase: SU48_09295.
2) (R)-2-Hydroxybutane-1,2,4-tricarboxylate <=> (Z)-But-1-ene-1,2,4-tricarboxylate. (R)-2-Hydroxybutane-1,2,4-tricarboxylate <=> (Z)-But-1-ene-1,2,4-tricarboxylate + H2O (R03444, EC 4.2.1.114). Catalysed by methanogen homoaconitase large subunit: SU48_08715; methanogen homoaconitase small subunit: SU48_08705.
3) (Z)-But-1-ene-1,2,4-tricarboxylate <=> Homoisocitrate. Homoisocitrate <=> (Z)-But-1-ene-1,2,4-tricarboxylate + H2O (R04371, EC 4.2.1.114). Catalysed by methanogen homoaconitase large subunit: SU48_08715; methanogen homoaconitase small subunit: SU48_08705.
* Alternative to steps 2-3: (R)-2-Hydroxybutane-1,2,4-tricarboxylate <=> Homoisocitrate (R09720, EC 4.2.1.114). Catalysed by methanogen homoaconitase large subunit: SU48_08715; methanogen homoaconitase small subunit: SU48_08705.
4) Homoisocitrate <=> 2-Oxoadipate. Homoisocitrate + NAD+ <=> 2-Oxoadipate + CO2 + NADH + H+ (R01934, EC 1.1.1.87). Catalysed by homoisocitrate dehydrogenase: SU48_06750.

## Reaction sequence 20
1) beta-D-Glucose 6-phosphate <=> D-Glucono-1,5-lactone 6-phosphate. beta-D-Glucose 6-phosphate + NADP+ <=> D-Glucono-1,5-lactone 6-phosphate + NADPH + H+ (R02736, EC 1.1.1.363, 1.1.1.49). Catalysed by glucose-6-phosphate 1-dehydrogenase: SU48_12945. Alternatively: beta-D-Glucose 6-phosphate + NAD+ <=> D-Glucono-1,5-lactone 6-phosphate + NADH + H+ (R10907, EC 1.1.1.363). Catalysed by glucose-6-phosphate 1-dehydrogenase: SU48_12945.
2) D-Glucono-1,5-lactone 6-phosphate <=> 6-Phospho-D-gluconate. D-Glucono-1,5-lactone 6-phosphate + H2O <=> 6-Phospho-D-gluconate (R02035, EC 3.1.1.31). Catalysed by 6-phosphogluconolactonase: SU48_12955.
3) 6-Phospho-D-gluconate <=> D-Ribulose 5-phosphate. 6-Phospho-D-gluconate + NADP+ <=> D-Ribulose 5-phosphate + CO2 + NADPH + H+ (R01528, EC 1.1.1.44). Catalysed by 6-phosphogluconate dehydrogenase: SU48_08675, SU48_12940. Alternatively: 6-Phospho-D-gluconate + NAD+ <=> D-Ribulose 5-phosphate + CO2 + NADH + H+ (R10221, EC 1.1.1.343). Catalysed by 6-phosphogluconate dehydrogenase: SU48_08675, SU48_12940.

## Reaction sequence 21
1) Pantothenate <=> D-4'-Phosphopantothenate. ATP + Pantothenate <=> ADP + D-4'-Phosphopantothenate (R03018, EC 2.7.1.33). Catalysed by type III pantothenate kinase: SU48_03015.
2) D-4'-Phosphopantothenate <=> (R)-4'-Phosphopantothenoyl-L-cysteine. CTP + D-4'-Phosphopantothenate + L-Cysteine <=> CMP + Diphosphate + (R)-4'-Phosphopantothenoyl-L-cysteine (R04231, EC 6.3.2.5). Catalysed by phosphopantothenoylcysteine decarboxylase / phosphopantothenate---cysteine ligase: SU48_00715.
3) (R)-4'-Phosphopantothenoyl-L-cysteine <=> Pantetheine 4'-phosphate. (R)-4'-Phosphopantothenoyl-L-cysteine <=> Pantetheine 4'-phosphate + CO2 (R03269, EC 4.1.1.36). Catalysed by phosphopantothenoylcysteine decarboxylase / phosphopantothenate---cysteine ligase: SU48_00715.
4) Pantetheine 4'-phosphate <=> Dephospho-CoA. ATP + Pantetheine 4'-phosphate <=> Diphosphate + Dephospho-CoA (R03035, EC 2.7.7.3). Catalysed by pantetheine-phosphate adenylyltransferase: SU48_10890.
5) Dephospho-CoA <=> CoA. ATP + Dephospho-CoA <=> ADP + CoA (R00130, EC 2.7.1.24). Catalysed by dephospho-CoA kinase: SU48_09975.

## Reaction sequence 22
1) GTP <=> (8S)-3',8-Cyclo-7,8-dihydroguanosine 5'-triphosphate. GTP + S-Adenosyl-L-methionine + Reduced acceptor <=> (8S)-3',8-Cyclo-7,8-dihydroguanosine 5'-triphosphate + 5'-Deoxyadenosine + L-Methionine + Acceptor (R09394, EC 4.1.99.22). Catalysed by GTP 3',8-cyclase: SU48_11625.
2) (8S)-3',8-Cyclo-7,8-dihydroguanosine 5'-triphosphate <=> Precursor Z. (8S)-3',8-Cyclo-7,8-dihydroguanosine 5'-triphosphate + H2O <=> Precursor Z + Diphosphate (R11372, EC 4.6.1.17). Catalysed by cyclic pyranopterin monophosphate synthase: SU48_13320.
3) Precursor Z <=> Molybdopterin. Precursor Z + 2 Thiocarboxy-[sulfur-carrier protein] <=> Molybdopterin + 2 Sulfur-carrier protein (R09395, EC 2.8.1.12). Catalysed by MoaE-MoaD fusion protein: SU48_13380.
4) Molybdopterin <=> Adenylated molybdopterin. ATP + Molybdopterin <=> Diphosphate + Adenylated molybdopterin (R09726, EC 2.7.7.75). Catalysed by molybdopterin adenylyltransferase: SU48_06300.
5) Adenylated molybdopterin <=> Molybdoenzyme molybdenum cofactor. Adenylated molybdopterin + Molybdate <=> Molybdoenzyme molybdenum cofactor + AMP + H2O (R09735, EC 2.10.1.1). Catalysed by molybdopterin molybdotransferase: SU48_10500.

## Reaction sequence 23
1) IMP <=> N6-(1,2-Dicarboxyethyl)-AMP. GTP + IMP + L-Aspartate <=> GDP + Orthophosphate + N6-(1,2-Dicarboxyethyl)-AMP (R01135, EC 6.3.4.4). Catalysed by adenylosuccinate synthase: SU48_11760.
2) N6-(1,2-Dicarboxyethyl)-AMP <=> AMP. N6-(1,2-Dicarboxyethyl)-AMP <=> Fumarate + AMP (R01083, EC 4.3.2.2). Catalysed by adenylosuccinate lyase: SU48_06950.
3) AMP <=> ADP. ATP + AMP <=> 2 ADP (R00127, EC 2.7.4.3). Catalysed by adenylate kinase: SU48_11320.
4) ADP <=> ATP. ATP + NDP <=> ADP + Nucleoside triphosphate (R00331, EC 2.7.4.6). Catalysed by nucleoside-diphosphate kinase: SU48_08515.

## Reaction sequence 24
1) Sulfate <=> Adenylyl sulfate. ATP + Sulfate <=> Diphosphate + Adenylyl sulfate (R00529, EC 2.7.7.4). Catalysed by sulfate adenylyltransferase: sat (SU48_09350).
2) Adenylyl sulfate <=> 3'-Phosphoadenylyl sulfate. ATP + Adenylyl sulfate <=> ADP + 3'-Phosphoadenylyl sulfate (R00509, EC 2.7.1.25). Catalysed by adenylylsulfate kinase: SU48_09340.
3) 3'-Phosphoadenylyl sulfate <=> Sulfite. Thioredoxin + 3'-Phosphoadenylyl sulfate <=> Thioredoxin disulfide + Sulfite + Adenosine 3',5'-bisphosphate (R02021, EC 1.8.4.8). Catalysed by phosphoadenosine phosphosulfate reductase: SU48_09345.
4) Sulfite <=> Hydrogen sulfide. Hydrogen sulfide + 6 Oxidized ferredoxin + 3 H2O <=> Sulfite + 6 Reduced ferredoxin + 6 H+ (R00859, EC 1.8.7.1). Catalysed by sulfite reductase (ferredoxin): SU48_09335.

## Reaction sequence 25
1) Glycine + Lipoylprotein <=> [Protein]-S8-aminomethyldihydrolipoyllysine + CO2 (R03425, EC 1.4.4.2). Catalysed by glycine cleavage system P protein (glycine dehydrogenase): SU48_12850.
2) [Protein]-S8-aminomethyldihydrolipoyllysine + Tetrahydrofolate <=> Dihydrolipoylprotein + 5,10-Methylenetetrahydrofolate + Ammonia (R04125, EC 2.1.2.10). Catalysed by glycine cleavage system T protein (aminomethyltransferase): SU48_12840.
3) Dihydrolipoylprotein <=> Lipoylprotein. Dihydrolipoylprotein + NAD+ <=> Lipoylprotein + NADH + H+ (R03815, EC 1.8.1.4). Catalysed by dihydrolipoyl dehydrogenase: SU48_00710, SU48_13295.
4) From the substrate of step 2: Glycine + Tetrahydrofolate <=> Ammonia + 5,10-Methylenetetrahydrofolate. Glycine + Tetrahydrofolate + NAD+ <=> 5,10-Methylenetetrahydrofolate + Ammonia + CO2 + NADH + H+ (R01221, EC 1.4.1.27). Catalysed by glycine cleavage system P protein (glycine dehydrogenase): SU48_12850; dihydrolipoyl dehydrogenase: SU48_00710, SU48_13295; glycine cleavage system T protein (aminomethyltransferase): SU48_12840; glycine cleavage system H protein: SU48_12845.

## Reaction sequence 26
1) 3-Methyl-2-oxobutanoic acid + Acetyl-CoA <=> alpha-Isopropylmalate. alpha-Isopropylmalate + CoA <=> Acetyl-CoA + 3-Methyl-2-oxobutanoic acid + H2O (R01213, EC 2.3.3.13). Catalysed by 2-isopropylmalate synthase: SU48_04775.
2) alpha-Isopropylmalate => (2R,3S)-3-Isopropylmalate. alpha-Isopropylmalate <=> 2-Isopropylmaleate + H2O (R03968, EC 4.2.1.33). Catalysed by 3-isopropylmalate/(R)-2-methylmalate dehydratase large subunit: SU48_08110; 3-isopropylmalate/(R)-2-methylmalate dehydratase small subunit: SU48_08100. Then: (2R,3S)-3-Isopropylmalate <=> 2-Isopropylmaleate + H2O (R04001, EC 4.2.1.33). Catalysed by 3-isopropylmalate/(R)-2-methylmalate dehydratase large subunit: SU48_08110; 3-isopropylmalate/(R)-2-methylmalate dehydratase small subunit: SU48_08100.
3) (2R,3S)-3-Isopropylmalate <=> 4-Methyl-2-oxopentanoate. (2R,3S)-3-Isopropylmalate + NAD+ <=> (2S)-2-Isopropyl-3-oxosuccinate + NADH + H+ (R04426, EC 1.1.1.85). Catalysed by 3-isopropylmalate dehydrogenase: SU48_08095. Then: 4-Methyl-2-oxopentanoate + CO2 <=> (2S)-2-Isopropyl-3-oxosuccinate (R01652). Non-enzymatic.

## Reaction sequence 27 (genes listed for only part of it)
1) Acetyl-CoA <=> Malonyl-CoA. ATP + Acetyl-CoA + HCO3- <=> ADP + Orthophosphate + Malonyl-CoA (R00742, EC 6.4.1.2). Catalysed by acetyl-CoA carboxylase, biotin carboxylase subunit: SU48_02925; acetyl-CoA carboxylase carboxyl transferase subunit alpha: SU48_12370; acetyl-CoA carboxylase carboxyl transferase subunit beta: SU48_12375; acetyl-CoA carboxylase biotin carboxyl carrier protein: SU48_02930.
2) Malonyl-CoA <=> Malonyl-[acyl-carrier protein]. Malonyl-CoA + Acyl-carrier protein <=> CoA + Malonyl-[acyl-carrier protein] (R01626, EC 2.3.1.39). Catalysed by [acyl-carrier-protein] S-malonyltransferase: SU48_11550.
3) From the substrate of step 1: Acetyl-CoA <=> Acetyl-[acyl-carrier protein]. Reaction R01624. No gene is listed for this step.
4) Acetyl-[acyl-carrier protein] + Malonyl-[acyl-carrier protein] <=> Acetoacetyl-[acp]. Reaction R04355 (SU48_11530), as in step 1 of reaction sequence 1.
* Alternative to steps 3-4: Acetyl-CoA + Malonyl-[acyl-carrier protein] <=> Acetoacetyl-[acp]. Acetyl-CoA + Malonyl-[acyl-carrier protein] <=> Acetoacetyl-[acp] + CoA + CO2 (R10707, EC 2.3.1.180). Catalysed by 3-oxoacyl-[acyl-carrier-protein] synthase III: SU48_02800, SU48_11555.

## Reaction sequence 28
1) Octanoyl-[acp] <=> [Lipoyl-carrier protein E2]-N6-octanoyl-L-lysine. Octanoyl-[acp] + Lipoyl-carrier protein E2 <=> [Lipoyl-carrier protein E2]-N6-octanoyl-L-lysine + Acyl-carrier protein (R12427, EC 2.3.1.181). Catalysed by lipoyl(octanoyl) transferase: SU48_11155.
2) [Lipoyl-carrier protein E2]-N6-octanoyl-L-lysine <=> Enzyme N6-(dihydrolipoyl)lysine. [Lipoyl-carrier protein E2]-N6-octanoyl-L-lysine + [Fe-S] cluster scaffold protein carrying a [4Fe-4S]2+ cluster + 2 S-Adenosyl-L-methionine + 2 Reduced [2Fe-2S] ferredoxin + 8 H+ <=> Enzyme N6-(dihydrolipoyl)lysine + [Fe-S] cluster scaffold protein + 2 Hydrogen sulfide + 4 Fe2+ + 2 L-Methionine + 2 5'-Deoxyadenosine + 2 Oxidized [2Fe-2S] ferredoxin (R12423, EC 2.8.1.8). Catalysed by lipoyl synthase: SU48_11160.
3) From the substrate of step 1: Octanoyl-[acp] <=> [Glycine cleavage system H]-N6-octanoyl-L-lysine. Octanoyl-[acp] + Glycine cleavage system H <=> [Glycine cleavage system H]-N6-octanoyl-L-lysine + Acyl-carrier protein (R12428, EC 2.3.1.181). Catalysed by lipoyl(octanoyl) transferase: SU48_11155.
4) [Glycine cleavage system H]-N6-octanoyl-L-lysine <=> Dihydrolipoylprotein. [Glycine cleavage system H]-N6-octanoyl-L-lysine + [Fe-S] cluster scaffold protein carrying a [4Fe-4S]2+ cluster + 2 S-Adenosyl-L-methionine + 2 Reduced [2Fe-2S] ferredoxin + 8 H+ <=> Dihydrolipoylprotein + [Fe-S] cluster scaffold protein + 2 Hydrogen sulfide + 4 Fe2+ + 2 L-Methionine + 2 5'-Deoxyadenosine + 2 Oxidized [2Fe-2S] ferredoxin (R12424, EC 2.8.1.8). Catalysed by lipoyl synthase: SU48_11160.

## Reaction sequence 29
1) Dimethylallyl diphosphate + Isopentenyl diphosphate <=> Geranyl diphosphate. Dimethylallyl diphosphate + Isopentenyl diphosphate <=> Diphosphate + Geranyl diphosphate (R01658, EC 2.5.1.1). Catalysed by geranylgeranyl diphosphate synthase, type II: SU48_05920.
2) Geranyl diphosphate + Isopentenyl diphosphate <=> trans,trans-Farnesyl diphosphate. Geranyl diphosphate + Isopentenyl diphosphate <=> Diphosphate + trans,trans-Farnesyl diphosphate (R02003, EC 2.5.1.10). Catalysed by geranylgeranyl diphosphate synthase, type II: SU48_05920.
3) trans,trans-Farnesyl diphosphate + Isopentenyl diphosphate <=> Geranylgeranyl diphosphate. trans,trans-Farnesyl diphosphate + Isopentenyl diphosphate <=> Diphosphate + Geranylgeranyl diphosphate (R02061, EC 2.5.1.29). Catalysed by geranylgeranyl diphosphate synthase, type II: SU48_05920.

## Reaction sequence 30
1) L-Glutamate <=> L-Glutamyl 5-phosphate. ATP + L-Glutamate <=> ADP + L-Glutamyl 5-phosphate (R00239, EC 2.7.2.11). Catalysed by glutamate 5-kinase: SU48_08410.
2) L-Glutamyl 5-phosphate <=> L-Glutamate 5-semialdehyde. L-Glutamate 5-semialdehyde + Orthophosphate + NADP+ <=> L-Glutamyl 5-phosphate + NADPH + H+ (R03313, EC 1.2.1.41). Catalysed by glutamate-5-semialdehyde dehydrogenase: SU48_09770.
3) L-Glutamate 5-semialdehyde <=> (S)-1-Pyrroline-5-carboxylate. L-Glutamate 5-semialdehyde <=> (S)-1-Pyrroline-5-carboxylate + H2O (R03314). Non-enzymatic.
4) (S)-1-Pyrroline-5-carboxylate <=> L-Proline. L-Proline + NADP+ <=> (S)-1-Pyrroline-5-carboxylate + NADPH + H+ (R01251, EC 1.5.1.2). Catalysed by pyrroline-5-carboxylate reductase: SU48_09885.

## Reaction sequence 31
1) Carbamoyl phosphate + L-Ornithine <=> L-Citrulline. Carbamoyl phosphate + L-Ornithine <=> Orthophosphate + L-Citrulline (R01398, EC 2.1.3.3). Catalysed by ornithine carbamoyltransferase: SU48_09580.
2) L-Citrulline + L-Aspartate <=> N-(L-Arginino)succinate. ATP + L-Citrulline + L-Aspartate <=> AMP + Diphosphate + N-(L-Arginino)succinate (R01954, EC 6.3.4.5). Catalysed by argininosuccinate synthase: SU48_01905.
3) N-(L-Arginino)succinate <=> L-Arginine + Fumarate. N-(L-Arginino)succinate <=> Fumarate + L-Arginine (R01086, EC 4.3.2.1). Catalysed by argininosuccinate lyase: SU48_01925.

## Reaction sequence 32
1) Acetyl-CoA <=> Acetyl phosphate. Acetyl-CoA + Orthophosphate <=> CoA + Acetyl phosphate (R00230, EC 2.3.1.8). Catalysed by phosphate acetyltransferase: SU48_02230.
2) Acetyl phosphate <=> Acetate. ATP + Acetate <=> ADP + Acetyl phosphate (R00315, EC 2.7.2.1). Catalysed by acetate kinase: SU48_02225.

## Reaction sequence 33
1) L-Proline <=> (S)-1-Pyrroline-5-carboxylate. L-Proline + Quinone <=> (S)-1-Pyrroline-5-carboxylate + Hydroquinone (R01253, EC 1.5.5.2). Catalysed by proline dehydrogenase: SU48_09470.
2) (S)-1-Pyrroline-5-carboxylate <=> L-Glutamate 5-semialdehyde. L-Glutamate 5-semialdehyde <=> (S)-1-Pyrroline-5-carboxylate + H2O (R03314). Non-enzymatic.
3) L-Glutamate 5-semialdehyde <=> L-Glutamate. L-Glutamate 5-semialdehyde + NADP+ + H2O <=> L-Glutamate + NADPH + H+ (R13148, EC 1.2.1.88). Catalysed by 1-pyrroline-5-carboxylate dehydrogenase: SU48_09425, SU48_09475.

## Reaction sequence 34 (genes listed for only part of it)
1) Palmitoyl-CoA <=> trans-Hexadec-2-enoyl-CoA. Palmitoyl-CoA + FAD <=> trans-Hexadec-2-enoyl-CoA + FADH2 (R01279, EC 1.3.8.7). Catalysed by acyl-CoA dehydrogenase: SU48_06985.
2) trans-Hexadec-2-enoyl-CoA <=> (S)-3-Hydroxyhexadecanoyl-CoA. Reaction R04738. No gene is listed for this step.
3) (S)-3-Hydroxyhexadecanoyl-CoA <=> 3-Oxopalmitoyl-CoA. (S)-3-Hydroxyhexadecanoyl-CoA + NAD+ <=> 3-Oxopalmitoyl-CoA + NADH + H+ (R04737, EC 1.1.1.35). Catalysed by 3-hydroxyacyl-CoA dehydrogenase: SU48_05190, SU48_07525.
4) 3-Oxopalmitoyl-CoA <=> Tetradecanoyl-CoA + Acetyl-CoA. Tetradecanoyl-CoA + Acetyl-CoA <=> CoA + 3-Oxopalmitoyl-CoA (R03991, EC 2.3.1.16). Catalysed by acetyl-CoA acyltransferase: SU48_05210.
5) Tetradecanoyl-CoA <=> trans-Tetradec-2-enoyl-CoA. Tetradecanoyl-CoA + FAD <=> trans-Tetradec-2-enoyl-CoA + FADH2 (R03990, EC 1.3.8.7). Catalysed by acyl-CoA dehydrogenase: SU48_06985.
6) trans-Tetradec-2-enoyl-CoA <=> (S)-3-Hydroxytetradecanoyl-CoA. Reaction R04740. No gene is listed for this step.
7) (S)-3-Hydroxytetradecanoyl-CoA <=> 3-Oxotetradecanoyl-CoA. (S)-3-Hydroxytetradecanoyl-CoA + NAD+ <=> 3-Oxotetradecanoyl-CoA + NADH (R04739, EC 1.1.1.35). Catalysed by 3-hydroxyacyl-CoA dehydrogenase: SU48_05190, SU48_07525.
8) 3-Oxotetradecanoyl-CoA <=> Lauroyl-CoA + Acetyl-CoA. Lauroyl-CoA + Acetyl-CoA <=> CoA + 3-Oxotetradecanoyl-CoA (R03858, EC 2.3.1.16). Catalysed by acetyl-CoA acyltransferase: SU48_05210.
9) Lauroyl-CoA <=> 2-trans-Dodecenoyl-CoA. Lauroyl-CoA + FAD <=> 2-trans-Dodecenoyl-CoA + FADH2 (R03857, EC 1.3.8.7). Catalysed by acyl-CoA dehydrogenase: SU48_06985.
10) 2-trans-Dodecenoyl-CoA <=> (S)-3-Hydroxydodecanoyl-CoA. Reaction R04170. No gene is listed for this step.
11) (S)-3-Hydroxydodecanoyl-CoA <=> 3-Oxododecanoyl-CoA. (S)-3-Hydroxydodecanoyl-CoA + NAD+ <=> 3-Oxododecanoyl-CoA + NADH + H+ (R04741, EC 1.1.1.35). Catalysed by 3-hydroxyacyl-CoA dehydrogenase: SU48_05190, SU48_07525.
12) 3-Oxododecanoyl-CoA <=> Decanoyl-CoA + Acetyl-CoA. Decanoyl-CoA + Acetyl-CoA <=> CoA + 3-Oxododecanoyl-CoA (R04742, EC 2.3.1.16). Catalysed by acetyl-CoA acyltransferase: SU48_05210.
13) Decanoyl-CoA <=> trans-Dec-2-enoyl-CoA. Decanoyl-CoA + FAD <=> trans-Dec-2-enoyl-CoA + FADH2 (R04754, EC 1.3.8.7). Catalysed by acyl-CoA dehydrogenase: SU48_06985.
14) trans-Dec-2-enoyl-CoA <=> (S)-Hydroxydecanoyl-CoA. Reaction R04744. No gene is listed for this step.
15) (S)-Hydroxydecanoyl-CoA <=> 3-Oxodecanoyl-CoA. (S)-Hydroxydecanoyl-CoA + NAD+ <=> 3-Oxodecanoyl-CoA + NADH + H+ (R04743, EC 1.1.1.35). Catalysed by 3-hydroxyacyl-CoA dehydrogenase: SU48_05190, SU48_07525.
16) 3-Oxodecanoyl-CoA <=> Octanoyl-CoA + Acetyl-CoA. Octanoyl-CoA + Acetyl-CoA <=> CoA + 3-Oxodecanoyl-CoA (R03778, EC 2.3.1.16). Catalysed by acetyl-CoA acyltransferase: SU48_05210.
17) Octanoyl-CoA <=> trans-Oct-2-enoyl-CoA. Octanoyl-CoA + FAD <=> trans-Oct-2-enoyl-CoA + FADH2 (R03777, EC 1.3.8.7). Catalysed by acyl-CoA dehydrogenase: SU48_06985.
18) trans-Oct-2-enoyl-CoA <=> (S)-3-Hydroxyoctanoyl-CoA. Reaction R04746. No gene is listed for this step.
19) (S)-3-Hydroxyoctanoyl-CoA <=> 3-Oxooctanoyl-CoA. (S)-3-Hydroxyoctanoyl-CoA + NAD+ <=> 3-Oxooctanoyl-CoA + NADH + H+ (R04745, EC 1.1.1.35). Catalysed by 3-hydroxyacyl-CoA dehydrogenase: SU48_05190, SU48_07525.
20) 3-Oxooctanoyl-CoA <=> Hexanoyl-CoA + Acetyl-CoA. Hexanoyl-CoA + Acetyl-CoA <=> CoA + 3-Oxooctanoyl-CoA (R04747, EC 2.3.1.16). Catalysed by acetyl-CoA acyltransferase: SU48_05210.
21) Hexanoyl-CoA <=> trans-Hex-2-enoyl-CoA. Hexanoyl-CoA + FAD <=> trans-Hex-2-enoyl-CoA + FADH2 (R04751, EC 1.3.8.7). Catalysed by acyl-CoA dehydrogenase: SU48_06985.
22) trans-Hex-2-enoyl-CoA <=> (S)-Hydroxyhexanoyl-CoA. Reaction R04749. No gene is listed for this step.
23) (S)-Hydroxyhexanoyl-CoA <=> 3-Oxohexanoyl-CoA. (S)-Hydroxyhexanoyl-CoA + NAD+ <=> 3-Oxohexanoyl-CoA + NADH + H+ (R04748, EC 1.1.1.35). Catalysed by 3-hydroxyacyl-CoA dehydrogenase: SU48_05190, SU48_07525.
24) 3-Oxohexanoyl-CoA <=> Butanoyl-CoA + Acetyl-CoA. Acetyl-CoA + Butanoyl-CoA <=> CoA + 3-Oxohexanoyl-CoA (R01177, EC 2.3.1.16, 2.3.1.9). Catalysed by acetyl-CoA C-acetyltransferase: SU48_06350, SU48_10225; acetyl-CoA acyltransferase: SU48_05210.
25) Butanoyl-CoA <=> Crotonoyl-CoA. Butanoyl-CoA + FAD <=> FADH2 + Crotonoyl-CoA (R01175, EC 1.3.8.7). Catalysed by acyl-CoA dehydrogenase: SU48_06985.
26) Crotonoyl-CoA <=> (S)-3-Hydroxybutanoyl-CoA. (S)-3-Hydroxybutanoyl-CoA <=> Crotonoyl-CoA + H2O (R03026, EC 4.2.1.150). Catalysed by short-chain-enoyl-CoA hydratase: SU48_05340.
27) (S)-3-Hydroxybutanoyl-CoA <=> Acetoacetyl-CoA. (S)-3-Hydroxybutanoyl-CoA + NAD+ <=> Acetoacetyl-CoA + NADH + H+ (R01975, EC 1.1.1.35). Catalysed by 3-hydroxyacyl-CoA dehydrogenase: SU48_05190, SU48_07525.
28) Acetoacetyl-CoA <=> Acetyl-CoA. 2 Acetyl-CoA <=> CoA + Acetoacetyl-CoA (R00238, EC 2.3.1.16, 2.3.1.9). Catalysed by acetyl-CoA C-acetyltransferase: SU48_06350, SU48_10225; acetyl-CoA acyltransferase: SU48_05210.

## Reaction sequence 35 (genes listed for only part of it)
1) beta-D-Glucose 6-phosphate <=> D-Glucono-1,5-lactone 6-phosphate. Reaction R02736 (SU48_12945), as in step 1 of reaction sequence 20. Alternatively: Reaction R10907 (SU48_12945), as in step 1 of reaction sequence 20.
2) D-Glucono-1,5-lactone 6-phosphate <=> 6-Phospho-D-gluconate. Reaction R02035 (SU48_12955), as in step 2 of reaction sequence 20.
3) 6-Phospho-D-gluconate <=> D-Ribulose 5-phosphate. Reaction R01528 (SU48_08675, SU48_12940), as in step 3 of reaction sequence 20. Alternatively: Reaction R10221 (SU48_08675, SU48_12940), as in step 3 of reaction sequence 20.
4) D-Ribulose 5-phosphate <=> D-Xylulose 5-phosphate (R01529, EC 5.1.3.1). Catalysed by ribulose-phosphate 3-epimerase: SU48_06160.
5) From the product of step 3: D-Ribulose 5-phosphate <=> D-Ribose 5-phosphate. D-Ribose 5-phosphate <=> D-Ribulose 5-phosphate (R01056, EC 5.3.1.6). Catalysed by ribose 5-phosphate isomerase A: SU48_06665.
6) D-Ribose 5-phosphate + D-Xylulose 5-phosphate <=> Sedoheptulose 7-phosphate + D-Glyceraldehyde 3-phosphate. Sedoheptulose 7-phosphate + D-Glyceraldehyde 3-phosphate <=> D-Ribose 5-phosphate + D-Xylulose 5-phosphate (R01641, EC 2.2.1.1). Catalysed by transketolase: SU48_00560.
7) Sedoheptulose 7-phosphate + D-Glyceraldehyde 3-phosphate <=> D-Erythrose 4-phosphate + D-Fructose 6-phosphate. Reaction R08575. No gene is listed for this step.
8) D-Erythrose 4-phosphate + D-Xylulose 5-phosphate <=> D-Fructose 6-phosphate + D-Glyceraldehyde 3-phosphate. D-Fructose 6-phosphate + D-Glyceraldehyde 3-phosphate <=> D-Erythrose 4-phosphate + D-Xylulose 5-phosphate (R01067, EC 2.2.1.1). Catalysed by transketolase: SU48_00560.

This pathway is Metabolic pathways - Deinococcus puniceus.
KEGG pathway dpu01100
